Escherichia coli K12 SEED model (ModelSEED/ProjectNotebooks): Phenylalanine, tyrosine and tryptophan biosynthesis
Organism: Escherichia coli K-12
16 reactions and 18 genes.
The model file names no subsystems; reactions are grouped by the subsystem or pathway that their identifiers have in BiGG, VMH, KEGG or MetaCyc, so a group may be only a fragment of its pathway.

- H2O + Phosphoenolpyruvate + D-Erythrose4-phosphate => Phosphate + H+ + DAHP in the cytosol. Phosphoenolpyruvate:D-erythrose-4-phosphate (EC 2.5.1.54), encoded by (peg.2568) or (peg.740) or (peg.1688).
- DAHP => Phosphate + H+ + 5-Dehydroquinate in the cytosol. 2-Dehydro-3-deoxy-D-arabino-heptonate 7-phosphate phosphate-lyase (EC 4.2.3.4), encoded by peg.3324.
- 5-Dehydroquinate => H2O + 3-Dehydroshikimate in the cytosol. 3-Dehydroquinate hydro-lyase (EC 4.2.1.10), encoded by peg.1677.
- NADP + Shikimate <=> NADPH + H+ + 3-Dehydroshikimate in the cytosol. Shikimate:NADP+ 5-oxidoreductase (EC 1.1.1.25), encoded by (peg.3215) or (peg.1676).
- ATP + Shikimate => ADP + 3-phosphoshikimate in the cytosol. ATP:shikimate 3-phosphotransferase (EC 2.7.1.71), encoded by (peg.3325) or (peg.385).
- Phosphoenolpyruvate + 3-phosphoshikimate <=> Phosphate + H+ + 5-O--1-Carboxyvinyl-3-phosphoshikimate in the cytosol. Phosphoenolpyruvate:3-phosphoshikimate (EC 2.5.1.19), encoded by peg.893.
- 5-O--1-Carboxyvinyl-3-phosphoshikimate => Phosphate + H+ + Chorismate in the cytosol. 5-O-(1-Carboxyvinyl)-3-phosphoshikimate phosphate-lyase (EC 4.2.3.5), encoded by peg.2303.
- L-Glutamine + Chorismate => Pyruvate + L-Glutamate + H+ + Anthranilate in the cytosol. Chorismate pyruvate-lyase (amino-accepting) (EC 4.1.3.27), encoded by peg.1250 and peg.1251.
- Anthranilate + PRPP => PPi + N-5-phosphoribosyl-anthranilate in the cytosol. N-(5-Phospho-D-ribosyl)anthranilate:pyrophosphate (EC 2.4.2.18), encoded by peg.1250.
- N-5-phosphoribosyl-anthranilate => 1-(2-carboxyphenylamino)-1-deoxyribulose 5-phosphate in the cytosol. N-(5-Phospho-beta-D-ribosyl)anthranilate ketol-isomerase (EC 5.3.1.24), encoded by peg.1249.
- H+ + 1-(2-carboxyphenylamino)-1-deoxyribulose 5-phosphate => H2O + CO2 + Indoleglycerol phosphate in the cytosol. 1-(2-Carboxyphenylamino)-1-deoxy-D-ribulose-5-phosphate (EC 4.1.1.48), encoded by peg.1249.
- Indoleglycerol phosphate => Glyceraldehyde3-phosphate + indol in the cytosol. (1S,2R)-1-C-(indol-3-yl)glycerol 3-phosphate (EC 4.1.2.8), encoded by peg.1247 and peg.1248.
- L-Serine + indol => H2O + L-Tryptophan in the cytosol. L-Serine hydro-lyase (adding indoleglycerol-phosphate) (EC 4.2.1.20), encoded by peg.1247 and peg.1248.
- Chorismate => Prephenate in the cytosol. Chorismate pyruvatemutase (EC 5.4.99.5), encoded by (peg.2566) or (peg.2567).
- NAD + Prephenate => NADH + CO2 + p-hydroxyphenylpyruvate in the cytosol. Prephenate:NAD+ oxidoreductase(decarboxylating) (EC 1.3.1.12), encoded by peg.2567.
- H+ + Prephenate => H2O + CO2 + Phenylpyruvate in the cytosol. Prephenate hydro-lyase (decarboxylating) (EC 4.2.1.51), encoded by peg.2566.

Genes: peg.1250, peg.1251, peg.2566, peg.2567, peg.2303, peg.2568, peg.740, peg.1688, peg.3324, peg.1677, peg.1249, peg.893, peg.3215, peg.1676, peg.3325, peg.385, peg.1247, peg.1248